Pathway: Metabolic pathways - Pseudoxanthomonas suwonensis 11-1 (part 4 of 7)
KEGG pathway psu01100
Organism: Pseudoxanthomonas suwonensis 11-1 (Prokaryotes > Bacteria > other Gammaproteobacteria > Pseudoxanthomonas)
Genes are placed on KEGG's reference pathway by orthology. The organism may not use every step.

[KDO2-lipid A biosynthesis, Raetz pathway, LpxL-LpxM type (module M00060, partly present)]
9) KDO2-lipid IVA <=> Lauroyl-KDO2-lipid IV(A). Dodecanoyl-[acyl-carrier protein] + KDO2-lipid IVA <=> Lauroyl-KDO2-lipid IV(A) + Acyl-carrier protein (R05146, EC 2.3.1.241). Catalysed by Kdo2-lipid IVA lauroyltransferase/acyltransferase: Psesu_0428, Psesu_2886.
10) Lauroyl-KDO2-lipid IV(A) <=> KDO2-lipid A. Reaction R05075. No gene is listed for this step.

[Reductive citrate cycle (Arnon-Buchanan cycle) (module M00173, partly present)]
1) Acetyl-CoA <=> Pyruvate. Reaction R01196 or R10866. No gene is listed for this step.
2) Pyruvate <=> Phosphoenolpyruvate. ATP + Pyruvate + H2O <=> AMP + Phosphoenolpyruvate + Orthophosphate (R00199, EC 2.7.9.2). Catalysed by pyruvate, water dikinase: Psesu_1439.
3) Phosphoenolpyruvate <=> Oxaloacetate. Orthophosphate + Oxaloacetate <=> H2O + Phosphoenolpyruvate + CO2 (R00345, EC 4.1.1.31). Catalysed by phosphoenolpyruvate carboxylase: Psesu_0497.
4) Oxaloacetate <=> (S)-Malate. Reaction R00342 (Psesu_2303), as in step 10 of module M00009.
5) (S)-Malate <=> Fumarate. Reaction R01082 (Psesu_1757, Psesu_1779), as in step 9 of module M00009.
6) Fumarate <=> Succinate. Reaction R02164 (Psesu_1298, Psesu_1299, Psesu_1296, Psesu_1297), as in step 8 of module M00009.
7) Succinate <=> Succinyl-CoA. Reaction R00405 (Psesu_0556, Psesu_0555), as in step 7 of module M00009.
8) Succinyl-CoA <=> 2-Oxoglutarate. Reaction R01197. No gene is listed for this step.
9) 2-Oxoglutarate <=> Isocitrate. Reaction R00267 (Psesu_3064), as in step 3 of module M00009.
10) Isocitrate <=> cis-Aconitate. Reaction R01900 (Psesu_1694, Psesu_1697), as in step 2 of module M00009.
11) cis-Aconitate <=> Citrate. Reaction R01325 (Psesu_1694, Psesu_1697), as in step 2 of module M00009.
12) Citrate <=> (3S)-Citryl-CoA. Reaction R01322. No gene is listed for this step.
13) (3S)-Citryl-CoA <=> Oxaloacetate + Acetyl-CoA. Reaction R00354. No gene is listed for this step.

[Leucine degradation, leucine => acetoacetate + acetyl-CoA (module M00036, partly present)]
1) L-Leucine <=> 4-Methyl-2-oxopentanoate. Reaction R01090. No gene is listed for this step.
2) 4-Methyl-2-oxopentanoate + Enzyme N6-(lipoyl)lysine => [Dihydrolipoyllysine-residue (2-methylpropanoyl)transferase] S-(3-methylbutanoyl)dihydrolipoyllysine. 4-Methyl-2-oxopentanoate + Thiamin diphosphate <=> 3-Methyl-1-hydroxybutyl-ThPP + CO2 (R07601, EC 1.2.4.4). Catalysed by 2-oxoisovalerate dehydrogenase E1 component subunit alpha: Psesu_2521; 2-oxoisovalerate dehydrogenase E1 component subunit beta: Psesu_2522; 2-oxoisovalerate dehydrogenase E1 component: Psesu_1742. Then: 3-Methyl-1-hydroxybutyl-ThPP + Enzyme N6-(lipoyl)lysine <=> [Dihydrolipoyllysine-residue (2-methylpropanoyl)transferase] S-(3-methylbutanoyl)dihydrolipoyllysine + Thiamin diphosphate (R07602, EC 1.2.4.4). Catalysed by 2-oxoisovalerate dehydrogenase E1 component subunit alpha: Psesu_2521; 2-oxoisovalerate dehydrogenase E1 component subunit beta: Psesu_2522; 2-oxoisovalerate dehydrogenase E1 component: Psesu_1742.
3) [Dihydrolipoyllysine-residue (2-methylpropanoyl)transferase] S-(3-methylbutanoyl)dihydrolipoyllysine <=> 3-Methylbutanoyl-CoA + Enzyme N6-(dihydrolipoyl)lysine. 3-Methylbutanoyl-CoA + Enzyme N6-(dihydrolipoyl)lysine <=> CoA + [Dihydrolipoyllysine-residue (2-methylpropanoyl)transferase] S-(3-methylbutanoyl)dihydrolipoyllysine (R04097, EC 2.3.1.168). Catalysed by 2-oxoisovalerate dehydrogenase E2 component (dihydrolipoyl transacylase): Psesu_2523.
4) Enzyme N6-(dihydrolipoyl)lysine <=> Enzyme N6-(lipoyl)lysine. Reaction R07618 (Psesu_0311, Psesu_1786), as in step 6 of module M00009.
5) From the product of step 3: 3-Methylbutanoyl-CoA <=> 3-Methylcrotonyl-CoA. 3-Methylbutanoyl-CoA + FAD <=> 3-Methylcrotonyl-CoA + FADH2 (R04095, EC 1.3.8.4). Catalysed by isovaleryl-CoA dehydrogenase: Psesu_1634.
6) 3-Methylcrotonyl-CoA <=> 3-Methylglutaconyl-CoA. ATP + 3-Methylcrotonyl-CoA + HCO3- <=> ADP + Orthophosphate + 3-Methylglutaconyl-CoA (R04138, EC 6.4.1.4). Catalysed by 3-methylcrotonyl-CoA carboxylase alpha subunit: Psesu_1647; 3-methylcrotonyl-CoA carboxylase beta subunit: Psesu_1640.
7) 3-Methylglutaconyl-CoA <=> (S)-3-Hydroxy-3-methylglutaryl-CoA. (S)-3-Hydroxy-3-methylglutaryl-CoA <=> 3-Methylglutaconyl-CoA + H2O (R02085, EC 4.2.1.18). Catalysed by methylglutaconyl-CoA hydratase: Psesu_1646.
8) (S)-3-Hydroxy-3-methylglutaryl-CoA <=> Acetoacetate. (S)-3-Hydroxy-3-methylglutaryl-CoA <=> Acetyl-CoA + Acetoacetate (R01360, EC 4.1.3.4). Catalysed by hydroxymethylglutaryl-CoA lyase: Psesu_1648.

[C5 isoprenoid biosynthesis, non-mevalonate pathway (module M00096, partly present)]
1) D-Glyceraldehyde 3-phosphate + Pyruvate <=> 1-Deoxy-D-xylulose 5-phosphate. Pyruvate + D-Glyceraldehyde 3-phosphate <=> 1-Deoxy-D-xylulose 5-phosphate + CO2 (R05636, EC 2.2.1.7). Catalysed by 1-deoxy-D-xylulose-5-phosphate synthase: Psesu_1183.
2) 1-Deoxy-D-xylulose 5-phosphate <=> 2-C-Methyl-D-erythritol 4-phosphate. 2-C-Methyl-D-erythritol 4-phosphate + NADP+ <=> 1-Deoxy-D-xylulose 5-phosphate + NADPH + H+ (R05688, EC 1.1.1.267). Catalysed by 1-deoxy-D-xylulose-5-phosphate reductoisomerase: Psesu_0901.
3) 2-C-Methyl-D-erythritol 4-phosphate <=> 4-(Cytidine 5'-diphospho)-2-C-methyl-D-erythritol. 2-C-Methyl-D-erythritol 4-phosphate + CTP <=> 4-(Cytidine 5'-diphospho)-2-C-methyl-D-erythritol + Diphosphate (R05633, EC 2.7.7.60). Catalysed by 2-C-methyl-D-erythritol 4-phosphate cytidylyltransferase: Psesu_0895.
4) 4-(Cytidine 5'-diphospho)-2-C-methyl-D-erythritol <=> 2-Phospho-4-(cytidine 5'-diphospho)-2-C-methyl-D-erythritol. 4-(Cytidine 5'-diphospho)-2-C-methyl-D-erythritol + ATP <=> 2-Phospho-4-(cytidine 5'-diphospho)-2-C-methyl-D-erythritol + ADP (R05634, EC 2.7.1.148). Catalysed by 4-diphosphocytidyl-2-C-methyl-D-erythritol kinase: Psesu_2354.
5) 2-Phospho-4-(cytidine 5'-diphospho)-2-C-methyl-D-erythritol <=> 2-C-Methyl-D-erythritol 2,4-cyclodiphosphate. 2-Phospho-4-(cytidine 5'-diphospho)-2-C-methyl-D-erythritol <=> 2-C-Methyl-D-erythritol 2,4-cyclodiphosphate + CMP (R05637, EC 4.6.1.12). Catalysed by 2-C-methyl-D-erythritol 2,4-cyclodiphosphate synthase: Psesu_0897.
6) 2-C-Methyl-D-erythritol 2,4-cyclodiphosphate <=> 1-Hydroxy-2-methyl-2-butenyl 4-diphosphate. 2-C-Methyl-D-erythritol 2,4-cyclodiphosphate + 2 Reduced ferredoxin <=> 1-Hydroxy-2-methyl-2-butenyl 4-diphosphate + H2O + 2 Oxidized ferredoxin (R08689, EC 1.17.7.1). Catalysed by (E)-4-hydroxy-3-methylbut-2-enyl-diphosphate synthase: Psesu_1345. Alternatively: 1-Hydroxy-2-methyl-2-butenyl 4-diphosphate + H2O + Oxidized flavodoxin <=> 2-C-Methyl-D-erythritol 2,4-cyclodiphosphate + Reduced flavodoxin (R10859, EC 1.17.7.3). Catalysed by (E)-4-hydroxy-3-methylbut-2-enyl-diphosphate synthase: Psesu_1345.
7) 1-Hydroxy-2-methyl-2-butenyl 4-diphosphate <=> Isopentenyl diphosphate. 1-Hydroxy-2-methyl-2-butenyl 4-diphosphate + 2 Reduced ferredoxin + 2 H+ <=> Isopentenyl diphosphate + 2 Oxidized ferredoxin + H2O (R05884, EC 1.17.7.4). Catalysed by 4-hydroxy-3-methylbut-2-en-1-yl diphosphate reductase: Psesu_0978.
8) Isopentenyl diphosphate <=> Dimethylallyl diphosphate. Reaction R01123. No gene is listed for this step.

[Pimeloyl-ACP biosynthesis, BioC-BioH pathway, malonyl-ACP => pimeloyl-ACP (module M00572, partly present)]
1) Malonyl-[acyl-carrier protein] <=> Malonyl-[acp] methyl ester. S-Adenosyl-L-methionine + Malonyl-[acyl-carrier protein] <=> S-Adenosyl-L-homocysteine + Malonyl-[acp] methyl ester (R09543, EC 2.1.1.197). Catalysed by malonyl-CoA O-methyltransferase: Psesu_2979.
2) Malonyl-[acp] methyl ester <=> 3-Ketoglutaryl-[acp] methyl ester. Malonyl-[acp] methyl ester + Malonyl-[acyl-carrier protein] <=> 3-Ketoglutaryl-[acp] methyl ester + CO2 + Acyl-carrier protein (R10115, EC 2.3.1.179, 2.3.1.41). Catalysed by 3-oxoacyl-[acyl-carrier-protein] synthase I: Psesu_2479, Psesu_2784; 3-oxoacyl-[acyl-carrier-protein] synthase II: Psesu_2001.
3) 3-Ketoglutaryl-[acp] methyl ester <=> 3-Hydroxyglutaryl-[acp] methyl ester. 3-Ketoglutaryl-[acp] methyl ester + NADPH + H+ <=> 3-Hydroxyglutaryl-[acp] methyl ester + NADP+ (R10116, EC 1.1.1.100). Catalysed by 3-oxoacyl-[acyl-carrier protein] reductase: Psesu_1574, Psesu_2003, Psesu_2788.
4) 3-Hydroxyglutaryl-[acp] methyl ester <=> Enoylglutaryl-[acp] methyl ester. 3-Hydroxyglutaryl-[acp] methyl ester <=> Enoylglutaryl-[acp] methyl ester + H2O (R10117, EC 4.2.1.59). Catalysed by 3-hydroxyacyl-[acyl-carrier-protein] dehydratase: Psesu_0789.
5) Enoylglutaryl-[acp] methyl ester <=> Glutaryl-[acp] methyl ester. Reaction R10118. No gene is listed for this step.
6) Glutaryl-[acp] methyl ester <=> 3-Ketopimeloyl-[acp] methyl ester. Glutaryl-[acp] methyl ester + Malonyl-[acyl-carrier protein] <=> 3-Ketopimeloyl-[acp] methyl ester + CO2 + Acyl-carrier protein (R10119, EC 2.3.1.179, 2.3.1.41). Catalysed by 3-oxoacyl-[acyl-carrier-protein] synthase I: Psesu_2479, Psesu_2784; 3-oxoacyl-[acyl-carrier-protein] synthase II: Psesu_2001.
7) 3-Ketopimeloyl-[acp] methyl ester <=> 3-Hydroxypimeloyl-[acp] methyl ester. 3-Ketopimeloyl-[acp] methyl ester + NADPH + H+ <=> 3-Hydroxypimeloyl-[acp] methyl ester + NADP+ (R10120, EC 1.1.1.100). Catalysed by 3-oxoacyl-[acyl-carrier protein] reductase: Psesu_1574, Psesu_2003, Psesu_2788.
8) 3-Hydroxypimeloyl-[acp] methyl ester <=> Enoylpimeloyl-[acp] methyl ester. 3-Hydroxypimeloyl-[acp] methyl ester <=> Enoylpimeloyl-[acp] methyl ester + H2O (R10121, EC 4.2.1.59). Catalysed by 3-hydroxyacyl-[acyl-carrier-protein] dehydratase: Psesu_0789.
9) Enoylpimeloyl-[acp] methyl ester <=> Pimeloyl-[acyl-carrier protein] methyl ester. Reaction R10122. No gene is listed for this step.
10) Pimeloyl-[acyl-carrier protein] methyl ester <=> Pimeloyl-[acyl-carrier protein]. Pimeloyl-[acyl-carrier protein] methyl ester + H2O <=> Pimeloyl-[acyl-carrier protein] + Methanol (R09725, EC 3.1.1.85). Catalysed by pimeloyl-[acyl-carrier protein] methyl ester esterase: Psesu_2980.

[Ubiquinone biosynthesis, prokaryotes, chorismate (+ polyprenyl-PP) => ubiquinol (module M00117, partly present)]
1) Chorismate <=> 4-Hydroxybenzoate. 4-Hydroxybenzoate + Pyruvate <=> Chorismate (R01302, EC 4.1.3.40). Catalysed by chorismate lyase / 3-hydroxybenzoate synthase: Psesu_2797.
2) 4-Hydroxybenzoate + all-trans-Polyprenyl diphosphate <=> 4-Hydroxy-3-polyprenylbenzoate. all-trans-Polyprenyl diphosphate + 4-Hydroxybenzoate <=> 4-Hydroxy-3-polyprenylbenzoate + Diphosphate (R05000, EC 2.5.1.39). Catalysed by 4-hydroxybenzoate polyprenyltransferase: Psesu_2989.
3) 4-Hydroxy-3-polyprenylbenzoate <=> 2-Polyprenylphenol. Reaction R04985. No gene is listed for this step.
4) 2-Polyprenylphenol <=> 2-Polyprenyl-6-hydroxyphenol. Reaction R08768. No gene is listed for this step.
5) 2-Polyprenyl-6-hydroxyphenol <=> 2-Polyprenyl-6-methoxyphenol. 2-Polyprenyl-6-hydroxyphenol + S-Adenosyl-L-methionine <=> 2-Polyprenyl-6-methoxyphenol + S-Adenosyl-L-homocysteine (R08769, EC 2.1.1.222). Catalysed by 2-polyprenyl-6-hydroxyphenyl methylase / 3-demethylubiquinone-9 3-methyltransferase: Psesu_1210.
6) 2-Polyprenyl-6-methoxyphenol <=> 2-Methoxy-6-all-trans-polyprenyl-1,4-benzoquinol. 2-Polyprenyl-6-methoxyphenol + Oxygen <=> 2-Methoxy-6-all-trans-polyprenyl-1,4-benzoquinol + H2O (R12658, EC 1.14.13.-). Catalysed by 2-octaprenyl-6-methoxyphenol hydroxylase: Psesu_0600.
7) 2-Methoxy-6-all-trans-polyprenyl-1,4-benzoquinol <=> 5-Methoxy-2-methyl-3-(all-trans-polyprenyl)benzene-1,4-diol. S-Adenosyl-L-methionine + 2-Methoxy-6-all-trans-polyprenyl-1,4-benzoquinol <=> S-Adenosyl-L-homocysteine + 5-Methoxy-2-methyl-3-(all-trans-polyprenyl)benzene-1,4-diol (R09737, EC 2.1.1.201). Catalysed by demethylmenaquinone methyltransferase / 2-methoxy-6-polyprenyl-1,4-benzoquinol methylase: Psesu_0268.
8) 5-Methoxy-2-methyl-3-(all-trans-polyprenyl)benzene-1,4-diol <=> 3-Demethylubiquinol. 5-Methoxy-2-methyl-3-(all-trans-polyprenyl)benzene-1,4-diol + Reduced acceptor + Oxygen <=> 3-Demethylubiquinol + Acceptor + H2O (R12067, EC 1.14.99.60). Catalysed by 3-demethoxyubiquinol 3-hydroxylase: Psesu_0601; 3-demethoxyubiquinol 3-hydroxylase: Psesu_0330.
9) 3-Demethylubiquinol <=> Ubiquinol. S-Adenosyl-L-methionine + 3-Demethylubiquinol <=> S-Adenosyl-L-homocysteine + Ubiquinol (R12657, EC 2.1.1.64). Catalysed by 2-polyprenyl-6-hydroxyphenyl methylase / 3-demethylubiquinone-9 3-methyltransferase: Psesu_1210.

[NAD biosynthesis, tryptophan => quinolinate => NAD (module M00912, partly present)]
1) L-Tryptophan <=> L-Formylkynurenine. L-Tryptophan + Oxygen <=> L-Formylkynurenine (R00678, EC 1.13.11.11). Catalysed by tryptophan 2,3-dioxygenase: Psesu_2520.
2) L-Formylkynurenine <=> L-Kynurenine. Reaction R01959. No gene is listed for this step.
3) L-Kynurenine <=> 3-Hydroxy-L-kynurenine. L-Kynurenine + Oxygen + NADPH + H+ <=> 3-Hydroxy-L-kynurenine + NADP+ + H2O (R01960, EC 1.14.13.9). Catalysed by kynurenine 3-monooxygenase: Psesu_1687.
4) 3-Hydroxy-L-kynurenine <=> 3-Hydroxyanthranilate. 3-Hydroxy-L-kynurenine + H2O <=> 3-Hydroxyanthranilate + L-Alanine (R02668, EC 3.7.1.3). Catalysed by kynureninase: Psesu_1686.
5) 3-Hydroxyanthranilate <=> 2-Amino-3-carboxymuconate semialdehyde. 3-Hydroxyanthranilate + Oxygen <=> 2-Amino-3-carboxymuconate semialdehyde (R02665, EC 1.13.11.6). Catalysed by 3-hydroxyanthranilate 3,4-dioxygenase: Psesu_1685.
6) 2-Amino-3-carboxymuconate semialdehyde <=> Quinolinate. Quinolinate + H2O <=> 2-Amino-3-carboxymuconate semialdehyde (R04293). Non-enzymatic.
7) Quinolinate <=> Nicotinate D-ribonucleotide. Nicotinate D-ribonucleotide + Diphosphate + CO2 <=> Quinolinate + 5-Phospho-alpha-D-ribose 1-diphosphate (R03348, EC 2.4.2.19). Catalysed by nicotinate-nucleotide pyrophosphorylase (carboxylating): Psesu_0837.
8) Nicotinate D-ribonucleotide <=> Deamino-NAD+. ATP + Nicotinate D-ribonucleotide <=> Diphosphate + Deamino-NAD+ (R03005, EC 2.7.7.18). Catalysed by nicotinate-nucleotide adenylyltransferase: Psesu_2234.
9) Deamino-NAD+ <=> NAD+. ATP + Deamino-NAD+ + L-Glutamine + H2O <=> AMP + Diphosphate + NAD+ + L-Glutamate (R00257, EC 6.3.5.1). Catalysed by NAD+ synthase (glutamine-hydrolysing): Psesu_0557.

[De novo pyrimidine biosynthesis, glutamine (+ PRPP) => UMP (module M00051, partly present)]
1) L-Glutamine <=> Carbamoyl phosphate. 2 ATP + L-Glutamine + HCO3- + H2O <=> 2 ADP + Orthophosphate + L-Glutamate + Carbamoyl phosphate (R00575, EC 6.3.5.5). Catalysed by carbamoyl-phosphate synthase large subunit: Psesu_1765; carbamoyl-phosphate synthase small subunit: Psesu_1766.
2) Carbamoyl phosphate <=> N-Carbamoyl-L-aspartate. Carbamoyl phosphate + L-Aspartate <=> Orthophosphate + N-Carbamoyl-L-aspartate (R01397, EC 2.1.3.2). Catalysed by aspartate carbamoyltransferase catalytic subunit: Psesu_2056.
3) N-Carbamoyl-L-aspartate <=> (S)-Dihydroorotate. (S)-Dihydroorotate + H2O <=> N-Carbamoyl-L-aspartate (R01993, EC 3.5.2.3). Catalysed by dihydroorotase: Psesu_1217.
4) (S)-Dihydroorotate <=> Orotate. (S)-Dihydroorotate + Quinone <=> Orotate + Hydroquinone (R01868, EC 1.3.5.2). Catalysed by dihydroorotate dehydrogenase: Psesu_1239.
5) Orotate + 5-Phospho-alpha-D-ribose 1-diphosphate <=> Orotidine 5'-phosphate. Orotidine 5'-phosphate + Diphosphate <=> Orotate + 5-Phospho-alpha-D-ribose 1-diphosphate (R01870, EC 2.4.2.10). Catalysed by orotate phosphoribosyltransferase: Psesu_0159.
6) Orotidine 5'-phosphate <=> UMP. Orotidine 5'-phosphate <=> UMP + CO2 (R00965, EC 4.1.1.23). Catalysed by orotidine-5'-phosphate decarboxylase: Psesu_2934.

[Thiamine biosynthesis, prokaryotes, AIR (+ DXP/tyrosine) => TMP/TPP (module M00127, partly present)]
1) Sulfur-carrier protein <=> Adenylyl-[sulfur-carrier protein]. Reaction R07459. No gene is listed for this step.
2) Adenylyl-[sulfur-carrier protein] <=> Thiocarboxy-[sulfur-carrier protein]. Reaction R07461. No gene is listed for this step.
3) New starting compound: L-Tyrosine <=> Iminoglycine. Reaction R10246. No gene is listed for this step.
4) 1-Deoxy-D-xylulose 5-phosphate + Iminoglycine + Thiocarboxy-[sulfur-carrier protein] <=> 2-[(2R,5Z)-2-Carboxy-4-methylthiazol-5(2H)-ylidene]ethyl phosphate. 1-Deoxy-D-xylulose 5-phosphate + Iminoglycine + Thiocarboxy-[sulfur-carrier protein] <=> 2-[(2R,5Z)-2-Carboxy-4-methylthiazol-5(2H)-ylidene]ethyl phosphate + Sulfur-carrier protein + 2 H2O (R10247, EC 2.8.1.10). Catalysed by thiazole synthase: Psesu_0484.
5) 2-[(2R,5Z)-2-Carboxy-4-methylthiazol-5(2H)-ylidene]ethyl phosphate <=> 2-(2-Carboxy-4-methylthiazol-5-yl)ethyl phosphate. Reaction R09977. No gene is listed for this step.
6) New starting compound: Aminoimidazole ribotide <=> 4-Amino-2-methyl-5-(phosphooxymethyl)pyrimidine. Aminoimidazole ribotide + S-Adenosyl-L-methionine <=> 4-Amino-2-methyl-5-(phosphooxymethyl)pyrimidine + 5'-Deoxyadenosine + L-Methionine + Formate + CO (R03472, EC 4.1.99.17). Catalysed by phosphomethylpyrimidine synthase: Psesu_0451.
7) 4-Amino-2-methyl-5-(phosphooxymethyl)pyrimidine <=> 4-Amino-5-hydroxymethyl-2-methylpyrimidine diphosphate. ATP + 4-Amino-2-methyl-5-(phosphooxymethyl)pyrimidine <=> ADP + 4-Amino-5-hydroxymethyl-2-methylpyrimidine diphosphate (R04509, EC 2.7.4.7). Catalysed by hydroxymethylpyrimidine/phosphomethylpyrimidine kinase: Psesu_1026.
8) 4-Amino-5-hydroxymethyl-2-methylpyrimidine diphosphate + 2-(2-Carboxy-4-methylthiazol-5-yl)ethyl phosphate <=> Thiamin monophosphate. 4-Amino-5-hydroxymethyl-2-methylpyrimidine diphosphate + 2-(2-Carboxy-4-methylthiazol-5-yl)ethyl phosphate <=> Thiamin monophosphate + Diphosphate + CO2 (R10712, EC 2.5.1.3). Catalysed by thiamine-phosphate pyrophosphorylase: Psesu_2649.
9) Thiamin monophosphate <=> Thiamin diphosphate. ATP + Thiamin monophosphate <=> ADP + Thiamin diphosphate (R00617, EC 2.7.4.16). Catalysed by thiamine-monophosphate kinase: Psesu_0625.

[Pyridoxal phosphate biosynthesis, erythrose-4P => pyridoxal-P (module M00124, partly present)]
1) D-Erythrose 4-phosphate <=> 4-Phospho-D-erythronate. Reaction R01825. No gene is listed for this step.
2) 4-Phospho-D-erythronate <=> 2-Oxo-3-hydroxy-4-phosphobutanoate. Reaction R04210. No gene is listed for this step.
3) 2-Oxo-3-hydroxy-4-phosphobutanoate <=> O-Phospho-4-hydroxy-L-threonine. O-Phospho-4-hydroxy-L-threonine + 2-Oxoglutarate <=> 2-Oxo-3-hydroxy-4-phosphobutanoate + L-Glutamate (R05085, EC 2.6.1.52). Catalysed by phosphoserine aminotransferase: Psesu_1720.
4) O-Phospho-4-hydroxy-L-threonine <=> 2-Amino-3-oxo-4-phosphonooxybutyrate. O-Phospho-4-hydroxy-L-threonine + NAD+ <=> 2-Amino-3-oxo-4-phosphonooxybutyrate + NADH + H+ (R05681, EC 1.1.1.262). Catalysed by 4-hydroxythreonine-4-phosphate dehydrogenase: Psesu_0594.
5) 2-Amino-3-oxo-4-phosphonooxybutyrate <=> 3-Amino-2-oxopropyl phosphate. 2-Amino-3-oxo-4-phosphonooxybutyrate <=> 3-Amino-2-oxopropyl phosphate + CO2 (R07406, EC 1.1.1.262). Catalysed by 4-hydroxythreonine-4-phosphate dehydrogenase: Psesu_0594.
6) 3-Amino-2-oxopropyl phosphate <=> Pyridoxine phosphate. 3-Amino-2-oxopropyl phosphate + 1-Deoxy-D-xylulose 5-phosphate <=> Pyridoxine phosphate + Orthophosphate + 2 H2O (R05838, EC 2.6.99.2). Catalysed by pyridoxine 5-phosphate synthase: Psesu_0012.
7) Pyridoxine phosphate <=> Pyridoxal phosphate. Pyridoxine phosphate + Oxygen <=> Hydrogen peroxide + Pyridoxal phosphate (R00278, EC 1.4.3.5). Catalysed by pyridoxamine 5'-phosphate oxidase: Psesu_0776.

[Denitrification, nitrate => nitrogen (module M00529, partly present)]
1) Nitrate <=> Nitrite. Reaction R00798 (Psesu_0374, Psesu_0379, Psesu_0380), as in step 1 of module M00531.
- Alternative to step 1: Nitrate <=> Nitrite. 2 Ferrocytochrome + Nitrate <=> 2 Ferricytochrome + Nitrite + H2O (R03071, EC 1.9.6.1). Catalysed by nitrate reductase (cytochrome): Psesu_0379.
2) Nitrite <=> Nitric oxide. Nitric oxide + H2O + Ferricytochrome c <=> Nitrite + Ferrocytochrome c + H+ (R00783, EC 1.7.2.1). Catalysed by nitrite reductase (NO-forming): Psesu_0353. Alternatively: Nitric oxide + H2O + Oxidized azurin <=> Nitrite + Reduced azurin + H+ (R00785, EC 1.7.2.1). Catalysed by nitrite reductase (NO-forming): Psesu_0353.
3) Nitric oxide <=> Nitrous oxide. 2 Nitric oxide + 2 Ferrocytochrome c + 2 H+ <=> Nitrous oxide + 2 Ferricytochrome c + H2O (R00294, EC 1.7.2.5). Catalysed by nitric oxide reductase subunit B: Psesu_0363.
4) Nitrous oxide <=> Nitrogen. Reaction R02804. No gene is listed for this step.

[Pantothenate biosynthesis, valine/L-aspartate => pantothenate (module M00119, partly present)]
1) L-Valine <=> 3-Methyl-2-oxobutanoic acid. Reaction R01214. No gene is listed for this step.
2) 3-Methyl-2-oxobutanoic acid <=> 2-Dehydropantoate. 5,10-Methylenetetrahydrofolate + 3-Methyl-2-oxobutanoic acid + H2O <=> Tetrahydrofolate + 2-Dehydropantoate (R01226, EC 2.1.2.11). Catalysed by 3-methyl-2-oxobutanoate hydroxymethyltransferase: Psesu_1051.
3) 2-Dehydropantoate <=> (R)-Pantoate. (R)-Pantoate + NADP+ <=> 2-Dehydropantoate + NADPH + H+ (R02472, EC 1.1.1.169). Catalysed by 2-dehydropantoate 2-reductase: Psesu_3097.
4) New starting compound: L-Aspartate <=> beta-Alanine. L-Aspartate <=> beta-Alanine + CO2 (R00489, EC 4.1.1.11). Catalysed by aspartate 1-decarboxylase: Psesu_1053.
5) (R)-Pantoate + beta-Alanine <=> Pantothenate. ATP + (R)-Pantoate + beta-Alanine <=> AMP + Diphosphate + Pantothenate (R02473, EC 6.3.2.1). Catalysed by pantoate--beta-alanine ligase: Psesu_1052.

[Adenine ribonucleotide degradation, AMP => Urate (module M00958, partly present)]
1) AMP <=> IMP. Reaction R00181. No gene is listed for this step.
2) IMP <=> Inosine. IMP + H2O <=> Inosine + Orthophosphate (R01126, EC 3.1.3.5). Catalysed by 5'-nucleotidase: Psesu_1459; 5'/3'-nucleotidase: Psesu_0792.
3) From the substrate of step 1: AMP <=> Adenosine. AMP + H2O <=> Adenosine + Orthophosphate (R00183, EC 3.1.3.5). Catalysed by 5'-nucleotidase: Psesu_1459; 5'/3'-nucleotidase: Psesu_0792.
4) Adenosine <=> Inosine. Adenosine + H2O <=> Inosine + Ammonia (R01560, EC 3.5.4.4). Catalysed by purine-nucleoside/S-methyl-5'-thioadenosine phosphorylase / adenosine deaminase: Psesu_0560.
5) Inosine <=> Hypoxanthine. Inosine + Orthophosphate <=> Hypoxanthine + alpha-D-Ribose 1-phosphate (R01863, EC 2.4.2.1). Catalysed by purine-nucleoside/S-methyl-5'-thioadenosine phosphorylase / adenosine deaminase: Psesu_0560.
6) Hypoxanthine <=> Xanthine. Reaction R01768 or R01769. No gene is listed for this step.
7) Xanthine <=> Urate. Reaction R02103 or R02107. No gene is listed for this step.

[C1-unit interconversion, prokaryotes (module M00140, partly present)]
1) Tetrahydrofolate <=> 5,10-Methylenetetrahydrofolate. 5,10-Methylenetetrahydrofolate + Glycine + H2O <=> Tetrahydrofolate + L-Serine (R00945, EC 2.1.2.1). Catalysed by glycine hydroxymethyltransferase: Psesu_0616.
2) 5,10-Methylenetetrahydrofolate <=> 5,10-Methenyltetrahydrofolate. 5,10-Methylenetetrahydrofolate + NADP+ <=> 5,10-Methenyltetrahydrofolate + NADPH (R01220, EC 1.5.1.5). Catalysed by methylenetetrahydrofolate dehydrogenase (NADP+) / methenyltetrahydrofolate cyclohydrolase: Psesu_1406.
3) 5,10-Methenyltetrahydrofolate <=> 10-Formyltetrahydrofolate. 5,10-Methenyltetrahydrofolate + H2O <=> 10-Formyltetrahydrofolate + H+ (R01655, EC 3.5.4.9). Catalysed by methylenetetrahydrofolate dehydrogenase (NADP+) / methenyltetrahydrofolate cyclohydrolase: Psesu_1406.
4) 10-Formyltetrahydrofolate <=> Tetrahydrofolate. Reaction R00943. No gene is listed for this step.

[Isoleucine biosynthesis, pyruvate => 2-oxobutanoate (module M00535, partly present)]
1) Pyruvate <=> (R)-2-Methylmalate. Reaction R07399. No gene is listed for this step.
2) (R)-2-Methylmalate <=> 2-Methylmaleate. (R)-2-Methylmalate <=> 2-Methylmaleate + H2O (R03896, EC 4.2.1.35). Catalysed by 3-isopropylmalate/(R)-2-methylmalate dehydratase large subunit: Psesu_0436; 3-isopropylmalate/(R)-2-methylmalate dehydratase small subunit: Psesu_0437.
3) 2-Methylmaleate <=> D-erythro-3-Methylmalate. 2-Methylmaleate + H2O <=> D-erythro-3-Methylmalate (R03898, EC 4.2.1.35). Catalysed by 3-isopropylmalate/(R)-2-methylmalate dehydratase large subunit: Psesu_0436; 3-isopropylmalate/(R)-2-methylmalate dehydratase small subunit: Psesu_0437.
4) D-erythro-3-Methylmalate <=> 2-Oxobutanoate. 2-Oxobutanoate + CO2 + NADH + H+ <=> D-erythro-3-Methylmalate + NAD+ (R00994, EC 1.1.1.85). Catalysed by 3-isopropylmalate dehydrogenase: Psesu_0439.

[Thiamine salvage pathway, HMP/HET => TMP (module M00899, partly present)]
1) 5-(2-Hydroxyethyl)-4-methylthiazole <=> 4-Methyl-5-(2-phosphooxyethyl)thiazole. Reaction R04448. No gene is listed for this step.
2) New starting compound: 4-Amino-5-hydroxymethyl-2-methylpyrimidine <=> 4-Amino-2-methyl-5-(phosphooxymethyl)pyrimidine. ATP + 4-Amino-5-hydroxymethyl-2-methylpyrimidine <=> ADP + 4-Amino-2-methyl-5-(phosphooxymethyl)pyrimidine (R03471, EC 2.7.1.49). Catalysed by hydroxymethylpyrimidine/phosphomethylpyrimidine kinase: Psesu_1026.
3) 4-Amino-2-methyl-5-(phosphooxymethyl)pyrimidine <=> 4-Amino-5-hydroxymethyl-2-methylpyrimidine diphosphate. Reaction R04509 (Psesu_1026), as in step 7 of module M00127.
4) 4-Amino-5-hydroxymethyl-2-methylpyrimidine diphosphate + 4-Methyl-5-(2-phosphooxyethyl)thiazole <=> Thiamin monophosphate. 4-Amino-5-hydroxymethyl-2-methylpyrimidine diphosphate + 4-Methyl-5-(2-phosphooxyethyl)thiazole <=> Diphosphate + Thiamin monophosphate (R03223, EC 2.5.1.3). Catalysed by thiamine-phosphate pyrophosphorylase: Psesu_2649.

[C10-C20 isoprenoid biosynthesis, bacteria (module M00364, partly present)]
1) Dimethylallyl diphosphate + Isopentenyl diphosphate <=> Geranyl diphosphate. Dimethylallyl diphosphate + Isopentenyl diphosphate <=> Diphosphate + Geranyl diphosphate (R01658, EC 2.5.1.1). Catalysed by farnesyl diphosphate synthase: Psesu_2220.
2) Geranyl diphosphate + Isopentenyl diphosphate <=> trans,trans-Farnesyl diphosphate. Geranyl diphosphate + Isopentenyl diphosphate <=> Diphosphate + trans,trans-Farnesyl diphosphate (R02003, EC 2.5.1.10). Catalysed by farnesyl diphosphate synthase: Psesu_2220.
3) trans,trans-Farnesyl diphosphate + Isopentenyl diphosphate <=> Geranylgeranyl diphosphate. Reaction R02061. No gene is listed for this step.

[Guanine ribonucleotide degradation, GMP => Urate (module M00959, partly present)]
1) GMP <=> Guanosine. GMP + H2O <=> Guanosine + Orthophosphate (R01227, EC 3.1.3.5). Catalysed by 5'-nucleotidase: Psesu_1459; 5'/3'-nucleotidase: Psesu_0792.
2) Guanosine <=> Guanine. Guanosine + Orthophosphate <=> Guanine + alpha-D-Ribose 1-phosphate (R02147, EC 2.4.2.1). Catalysed by purine-nucleoside/S-methyl-5'-thioadenosine phosphorylase / adenosine deaminase: Psesu_0560.
3) Guanine <=> Xanthine. Reaction R01676. No gene is listed for this step.
4) Xanthine <=> Urate. Reaction R02103 or R02107. No gene is listed for this step.

[UDP-GalNAcA biosynthesis, UDP-GlcNAc => UDP-GalNAcA (module M01036, partly present)]
1) UDP-N-acetyl-alpha-D-glucosamine <=> UDP-N-acetyl-2-amino-2-deoxy-D-glucuronate. UDP-N-acetyl-alpha-D-glucosamine + 2 NAD+ + H2O <=> UDP-N-acetyl-2-amino-2-deoxy-D-glucuronate + 2 NADH + 2 H+ (R00421, EC 1.1.1.136). Catalysed by UDP-N-acetyl-D-glucosamine/UDP-N-acetyl-D-galactosamine dehydrogenase: Psesu_1326.
2) UDP-N-acetyl-2-amino-2-deoxy-D-glucuronate <=> UDP-N-acetyl-D-galactosaminuronic acid. Reaction R08706. No gene is listed for this step.
3) From the substrate of step 1: UDP-N-acetyl-alpha-D-glucosamine <=> UDP-N-acetyl-D-galactosamine. Reaction R00418. No gene is listed for this step.
4) UDP-N-acetyl-D-galactosamine <=> UDP-N-acetyl-D-galactosaminuronic acid. UDP-N-acetyl-D-galactosamine + 2 NAD+ + H2O <=> UDP-N-acetyl-D-galactosaminuronic acid + 2 NADH + 2 H+ (R06894, EC 1.1.1.-). Catalysed by UDP-N-acetyl-D-glucosamine/UDP-N-acetyl-D-galactosamine dehydrogenase: Psesu_1326.

[Further reactions]
- 3-Oxopropanoate <=> 3-Hydroxypropanoate. 3-Hydroxypropanoate + NADP+ <=> 3-Oxopropanoate + NADPH + H+ (R09289, EC 1.1.1.-). Catalysed by 3-hydroxypropanoate dehydrogenase: Psesu_0423.
- 3-Hydroxypropionyl-CoA <=> Propenoyl-CoA. 3-Hydroxypropionyl-CoA <=> Propenoyl-CoA + H2O (R03045, EC 4.2.1.17). Catalysed by 3-hydroxyacyl-CoA dehydrogenase / enoyl-CoA hydratase / 3-hydroxybutyryl-CoA epimerase: Psesu_1994.
- Propenoyl-CoA <=> Propanoyl-CoA. Propanoyl-CoA + NADP+ <=> Propenoyl-CoA + NADPH + H+ (R00919, EC 1.3.1.-). Catalysed by acrylyl-CoA reductase (NADPH): Psesu_1789.
- 2-Hydroxy-2,4-pentadienoate <=> 4-Hydroxy-2-oxopentanoate. 2-Hydroxy-2,4-pentadienoate + H2O <=> 4-Hydroxy-2-oxopentanoate (R02601, EC 4.2.1.80). Catalysed by 2-keto-4-pentenoate hydratase: Psesu_0023.
- 3-Oxo-OPC8-CoA <=> OPC6-CoA. OPC6-CoA + Acetyl-CoA <=> CoA + 3-Oxo-OPC8-CoA (R07891, EC 2.3.1.16). Catalysed by acetyl-CoA acyltransferase: Psesu_1391.
- 3-Oxo-OPC6-CoA <=> OPC4-CoA. OPC4-CoA + Acetyl-CoA <=> CoA + 3-Oxo-OPC6-CoA (R07895, EC 2.3.1.16). Catalysed by acetyl-CoA acyltransferase: Psesu_1391.
- 3-Oxo-OPC4-CoA <=> (+)-7-Isojasmonic acid CoA. (+)-7-Isojasmonic acid CoA + Acetyl-CoA <=> CoA + 3-Oxo-OPC4-CoA (R07899, EC 2.3.1.16). Catalysed by acetyl-CoA acyltransferase: Psesu_1391.
- Acetoacetyl-CoA <=> (R)-3-Hydroxybutanoyl-CoA. (R)-3-Hydroxybutanoyl-CoA + NADP+ <=> Acetoacetyl-CoA + NADPH + H+ (R01977, EC 1.1.1.36). Catalysed by acetoacetyl-CoA reductase: Psesu_1356.
- 2-Oxoglutarate <=> L-Glutamate. L-Glutamate + NADP+ + H2O <=> 2-Oxoglutarate + Ammonia + NADPH + H+ (R00248, EC 1.4.1.13, 1.4.1.4). Catalysed by glutamate dehydrogenase (NADP+): Psesu_0438; glutamate synthase (NADPH) large chain: Psesu_3011; glutamate synthase (NADPH) small chain: Psesu_3012.
- D-Erythrose 4-phosphate + Glycerone phosphate <=> Sedoheptulose 1,7-bisphosphate. Sedoheptulose 1,7-bisphosphate <=> Glycerone phosphate + D-Erythrose 4-phosphate (R01829, EC 4.1.2.13). Catalysed by fructose-bisphosphate aldolase, class I: Psesu_0062, Psesu_2402.
- Glutaryl-CoA <=> Crotonoyl-CoA. Glutaryl-CoA + Electron-transferring flavoprotein <=> Crotonoyl-CoA + Reduced electron-transferring flavoprotein + CO2 (R02488, EC 1.3.8.6). Catalysed by glutaryl-CoA dehydrogenase: Psesu_1745.
- 1,4-Dihydroxy-2-naphthoyl-CoA <=> 1,4-Dihydroxy-2-naphthoate. 1,4-Dihydroxy-2-naphthoyl-CoA + H2O <=> 1,4-Dihydroxy-2-naphthoate + CoA (R07262, EC 3.1.2.28). Catalysed by 1,4-dihydroxy-2-naphthoyl-CoA hydrolase: Psesu_0082.
- L-2-Aminoadipate 6-semialdehyde <=> L-2-Aminoadipate (R13037). Catalysed by L-aminoadipate-semialdehyde dehydrogenase: Psesu_1242.
- L-2-Aminoadipate <=> 2-Oxoadipate. L-2-Aminoadipate + 2-Oxoglutarate <=> 2-Oxoadipate + L-Glutamate (R01939, EC 2.6.1.39). Catalysed by 2-aminoadipate transaminase: Psesu_1650.
- Hydroxypyruvate <=> D-Glycerate. D-Glycerate + NAD+ <=> Hydroxypyruvate + NADH + H+ (R01388, EC 1.1.1.81). Catalysed by glyoxylate/hydroxypyruvate/2-ketogluconate reductase: Psesu_1948.
- 2-Phosphoglycolate <=> Glycolate. 2-Phosphoglycolate + H2O <=> Glycolate + Orthophosphate (R01334, EC 3.1.3.18). Catalysed by phosphoglycolate phosphatase: Psesu_2088.
